Pathway: Mismatch repair - Bacillus velezensis CAU B946
KEGG pathway baq03430
Organism: Bacillus velezensis CAU B946 (Prokaryotes > Bacteria > Bacilli > Bacillus)
Projected from a reference pathway through KEGG orthologs, so not all of it need apply to this organism.
Class: Genetic Information Processing > Replication and repair

[Genes]
mutS (BACAU_1660): DNA mismatch repair protein mutS [K03555]
mutSB (BACAU_2582): MutS2 protein [K07456]
mutL (BACAU_1661): DNA mismatch repair protein [K03572]
pcrA (BACAU_0672): DNA helicase II / ATP-dependent DNA helicase PcrA [K03657; EC 5.6.2.4]
yjcD (BACAU_1145): DNA helicase II / ATP-dependent DNA helicase PcrA [K03657; EC 5.6.2.4]
yvgS (BACAU_3087): DNA helicase II / ATP-dependent DNA helicase PcrA [K03657; EC 5.6.2.4]
xseA (BACAU_2276): exodeoxyribonuclease VII large subunit [K03601; EC 3.1.11.6]
xseB (BACAU_2275): exodeoxyribonuclease VII small subunit [K03602; EC 3.1.11.6]
recJ (BACAU_2488): single-stranded-DNA-specific exonuclease [K07462; EC 3.1.-.-]
ywpH (BACAU_3385): Single-stranded DNA-binding protein SSB [K03111]
ssb (BACAU_3807): Single-stranded DNA-binding protein SSB [K03111]
dnaE (BACAU_2645): DNA polymerase III subunit alpha [K02337; EC 2.7.7.7]
polC (BACAU_1613): DNA polymerase III PolC [K03763; EC 2.7.7.7]
dnaN (BACAU_0002): DNA polymerase III subunit beta [K02338; EC 2.7.7.7]
dnaX (BACAU_0020): DNA polymerase III subunits gamma and tau [K02343; EC 2.7.7.7]
holA (BACAU_2398): DNA polymerase III subunit delta [K02340; EC 2.7.7.7]
holB (BACAU_0032): DNA polymerase III subunit delta' [K02341; EC 2.7.7.7]
ligA (BACAU_0673): DNA ligase (NAD+) [K01972; EC 6.5.1.2]
